# Phosphotransferase system (PTS) - Burkholderia thailandensis MSMB59
KEGG pathway btv02060
Organism: Burkholderia thailandensis MSMB59 (Prokaryotes > Bacteria > Betaproteobacteria > Burkholderia)
Genes are placed on KEGG's reference pathway by orthology. The organism may not use every step.
Only part of this genome's gene assignments is listed here.
Class: Environmental Information Processing > Membrane transport

The phosphoenolpyruvate (PEP)-dependent phosphotransferase system (PTS) is a major mechanism used by bacteria for uptake of carbohydrates, particularly hexoses, hexitols, and disaccharides, where the source of energy is from PEP. The PTS consists of two general components, enzyme I (EI) and histidine phosphocarrier protein (HPr), and of membrane-bound sugar specific permeases (enzymes II). Each enzyme II (EII) complex consists of one or two hydrophobic integral membrane domains (domains C and D) and two hydrophilic domains (domains A and B). EII complexes may exist as distinct proteins or as a single multidomain protein. The PTS catalyzes the uptake of carbohydrates and their conversion into their respective phosphoesters during transport. There are four successive phosphoryl transfers in the PTS. Initial autophosphorylation of EI, using PEP as a substrate, is followed by transfer of the phosphoryl group from EI to HPr. EIIA catalyzes the self-phosphoryl transfer from HPr after which the phosphoryl group is transferred to histidine or cysteine residues of EIIB. The sugar is transported through the membrane-bound EIIC and is phosphorylated by the appropriate sugar-specific EIIB.

Interactions and regulation (reference wiring, genes placed by orthology):
Key: -> activation, -| inhibition, => induced expression, =| repressed expression, --- binding, -+- dissociation, ..> indirect effect, -/- lost interaction, ... state change.
ptsP -> ptsP (phosphorylation)
ptsP -> fruA (phosphorylation)
D-Mannose is linked to BTHA_22 [manXa] (relation type not given)
BTHA_22 [manXa] is linked to D-Mannose 6-phosphate (relation type not given)
BTHA_4190 [fruK] is linked to beta-D-Fructose 1,6-bisphosphate (relation type not given)
N-Acetyl-D-glucosamine is linked to nagE (relation type not given)
nagE is linked to N-Acetyl-D-glucosamine 6-phosphate (relation type not given)
Nitrogen is linked to ptsN (relation type not given)

Genes:
BTHA_4190: 1-phosphofructokinase [K00882; EC 2.7.1.56]
fruA (BTHA_4189): fructose PTS system EIIBC or EIIC component [K02770; EC 2.7.1.202]
BTHA_22: mannose PTS system EIIA component [K02793; EC 2.7.1.191]
nagE (BTHA_3533): N-acetylglucosamine PTS system EIICBA or EIICB component [K02804; EC 2.7.1.193]
ptsN (BTHA_3499): nitrogen PTS system EIIA component [K02806; EC 2.7.1.-]
ptsP (BTHA_20): phosphoenolpyruvate-protein phosphotransferase (PTS system enzyme I) [K08483; EC 2.7.3.9]
ptsP (BTHA_3534): multiphosphoryl transfer protein [K23993; EC 2.7.3.9, 2.7.1.202]
ptsP (BTHA_4191): multiphosphoryl transfer protein [K23993; EC 2.7.3.9, 2.7.1.202]
